# Cardiolipin Biosynthesis CL(10:0/12:0/23:0/25:0) (SMP0598498)

Organism: Rattus norvegicus
Category: Metabolite Pathway / Metabolic
Propagated by homology from SMP0176664

## Summary
Cardiolipin (CL) is an important component of the inner mitochondrial membrane where it constitutes about 20% of the total lipid composition. It is essential for the optimal function of numerous enzymes that are involved in mitochondrial energy metabolism (Wikipedia). Cardiolipin biosynthesis occurs mainly in the mitochondria, but there also exists an alternative synthesis route for CDP-diacylglycerol that takes place in the endoplasmic reticulum. This second route may supplement this pathway. All membrane-localized enzymes are coloured dark green in the image. First, dihydroxyacetone phosphate (or glycerone phosphate) from glycolysis is used by the cytosolic enzyme glycerol-3-phosphate dehydrogenase [NAD(+)] to synthesize sn-glycerol 3-phosphate. Second, the mitochondrial outer membrane enzyme glycerol-3-phosphate acyltransferase esterifies an acyl-group to the sn-1 position of sn-glycerol 3-phosphate to form 1-acyl-sn-glycerol 3-phosphate (lysophosphatidic acid or LPA). Third, the enzyme 1-acyl-sn-glycerol-3-phosphate acyltransferase converts LPA into phosphatidic acid (PA or 1,2-diacyl-sn-glycerol 3-phosphate) by esterifying an acyl-group to the sn-2 position of the glycerol backbone. PA is then transferred to the inner mitochondrial membrane to continue cardiolipin synthesis. Fourth, magnesium-dependent phosphatidate cytidylyltransferase catalyzes the conversion of PA into CDP-diacylglycerol. Fifth, CDP-diacylglycerol--glycerol-3-phosphate 3-phosphatidyltransferase synthesizes phosphatidylglycerophosphate (PGP). Sixth, phosphatidylglycerophosphatase and protein-tyrosine phosphatase dephosphorylates PGP to form phosphatidylglycerol (PG). Last, cardiolipin synthase catalyzes the synthesis of cardiolipin by transferring a phosphatidyl group from a second CDP-diacylglycerol to PG. It requires a divalent metal cation cofactor.

## References
PMID 15057822, PMID 22673903, PMID 15489334, PMID 15632090